menaquinol-6 biosynthesis in an organism or community that the file does not name
Subsystem of filtered-Reactions.tbl (DriesClose/Validation-PaRMMoSaHN), a genome-scale metabolic model of an organism or community that the file does not name. It holds 3 reactions and 1 gene.

- S-Adenosyl-L-methionine + Demethylphylloquinone => H+ + S-Adenosyl-homocysteine + Vitamin K1 in the cytosol. rxn04674 (EC 2.1.1.163), encoded by MAHDIM_09405.
- S-Adenosyl-L-methionine + 2-Demethylmenaquinol 8 => H+ + S-Adenosyl-homocysteine + Menaquinol 8 in the cytosol. S-adenosylmethione:2-demthylmenaquinole methyltransferase (menaquinone 8) (EC 2.1.1.163), encoded by MAHDIM_09405.
- S-Adenosyl-L-methionine + 2-[(2E,6E,10E,14E,18E)-3,7,11,15,19,23-hexamethyltetracosa-2,6,10,14,18,22-hexaen-1-yl]naphthalene-1,4-diol => H+ + S-Adenosyl-homocysteine + Menaquinol6 in the cytosol. RXN-9220 (EC 2.1.1.163), encoded by MAHDIM_09405.